Membrane Lipid Metabolism in Escherichia coli str. K-12 substr. MG1655
Subsystem of acetateaerobicNH4 (SBRG/MetPath), a genome-scale metabolic model of Escherichia coli str. K-12 substr. MG1655. It holds 41 reactions and 15 genes.

1. Acetyl-CoA acyltransferase (hexadecanoyl-CoA), (r)
   3-Oxooctadecanoyl-CoA + CoA <=> Acetyl-CoA + Palmitoyl-CoA (n-C16:0CoA)  (cytosol)
   Genes: fadI or fadA

2. Acetyl-CoA C-acetyltransferase, EC 2.3.1.9
   2 Acetyl-CoA <=> Acetoacetyl-CoA + CoA  (cytosol)
   Genes: atoB or fadI or fadA

3. 3-hydroxyacyl-CoA dehydrogenase (acetoacetyl-CoA), EC 1.1.1.35
   Acetoacetyl-CoA + H+ + NADH <=> (S)-3-Hydroxybutanoyl-CoA + NAD+  (cytosol)
   Genes: fadB or fadJ

4. 3-hydroxyacyl-CoA dehydratase (3-hydroxybutanoyl-CoA), EC 4.2.1.150, 4.2.1.17, 4.2.1.55
   (S)-3-Hydroxybutanoyl-CoA <=> Crotonoyl-CoA + H2O  (cytosol)
   Genes: fadB or fadJ

5. Acyl-CoA dehydrogenase (butanoyl-CoA), EC 1.3.3.6, 1.3.8.1, 1.3.8.7
   Butanoyl-CoA + FAD <=> Crotonoyl-CoA + FADH2  (cytosol)
   Genes: fadE

6. Acetyl-CoA C-acyltransferase (butanoyl-CoA) (r), EC 2.3.1.16, 2.3.1.9
   Acetyl-CoA + Butanoyl-CoA <=> 3-Oxohexanoyl-CoA + CoA  (cytosol)
   Genes: fadI or fadA

7. 3-hydroxyacyl-CoA dehydrogenase (3-oxohexanoyl-CoA), EC 1.1.1.211, 1.1.1.35
   3-Oxohexanoyl-CoA + H+ + NADH <=> (S)-3-Hydroxyhexanoyl-CoA + NAD+  (cytosol)
   Genes: fadB or fadJ

8. 3-hydroxyacyl-CoA dehydratase (3-hydroxyhexanoyl-CoA), EC 4.2.1.17, 4.2.1.74
   (S)-3-Hydroxyhexanoyl-CoA <=> H2O + Trans-Hex-2-enoyl-CoA  (cytosol)
   Genes: fadB or fadJ

9. Acyl-CoA dehydrogenase (hexanoyl-CoA), EC 1.3.99.3
   FAD + Hexanoyl-CoA (n-C6:0CoA) <=> FADH2 + Trans-Hex-2-enoyl-CoA  (cytosol)
   Genes: fadE

10. Acetyl-CoA C-acyltransferase (hexanoyl-CoA) (r), EC 2.3.1.9
   Acetyl-CoA + Hexanoyl-CoA (n-C6:0CoA) <=> 3-Oxooctanoyl-CoA + CoA  (cytosol)
   Genes: fadI or fadA

11. 3-hydroxyacyl-CoA dehydrogenase (3-oxooctanoyl-CoA), EC 1.1.1.211, 1.1.1.35
   3-Oxooctanoyl-CoA + H+ + NADH <=> (S)-3-Hydroxyoctanoyl-CoA + NAD+  (cytosol)
   Genes: fadB or fadJ

12. 3-hydroxyacyl-CoA dehydratase (3-hydroxyoctanoyl-CoA), EC 4.2.1.17, 4.2.1.74
   (S)-3-Hydroxyoctanoyl-CoA <=> H2O + Trans-Oct-2-enoyl-CoA  (cytosol)
   Genes: fadB or fadJ

13. Acyl-CoA dehydrogenase (octanoyl-CoA), EC 1.3.3.6, 1.3.8.7, 1.3.8.8
   FAD + Octanoyl-CoA (n-C8:0CoA) <=> FADH2 + Trans-Oct-2-enoyl-CoA  (cytosol)
   Genes: fadE

14. Acetyl-CoA C-acyltransferase (octanoyl-CoA) (r), EC 2.3.1.16, 2.3.1.9
   Acetyl-CoA + Octanoyl-CoA (n-C8:0CoA) <=> 3-Oxodecanoyl-CoA + CoA  (cytosol)
   Genes: fadI or fadA

15. 3-hydroxyacyl-CoA dehydrogenase (3-oxodecanoyl-CoA), EC 1.1.1.211, 1.1.1.35
   3-Oxodecanoyl-CoA + H+ + NADH <=> (S)-3-Hydroxydecanoyl-CoA + NAD+  (cytosol)
   Genes: fadB or fadJ

16. 3-hydroxyacyl-CoA dehydratase (3-hydroxydecanoyl-CoA), EC 4.2.1.17, 4.2.1.74
   (S)-3-Hydroxydecanoyl-CoA <=> Trans-Dec-2-enoyl-CoA + H2O  (cytosol)
   Genes: fadB or fadJ

17. Acyl-CoA dehydrogenase (decanoyl-CoA), EC 1.3.99.3
   Decanoyl-CoA (n-C10:0CoA) + FAD <=> Trans-Dec-2-enoyl-CoA + FADH2  (cytosol)
   Genes: fadE

18. Acetyl-CoA C-acyltransferase (decanoyl-CoA) (r), EC 2.3.1.9
   Acetyl-CoA + Decanoyl-CoA (n-C10:0CoA) <=> 3-Oxododecanoyl-CoA + CoA  (cytosol)
   Genes: fadI or fadA

19. 3-hydroxyacyl-CoA dehydrogenase (3-oxododecanoyl-CoA), EC 1.1.1.211, 1.1.1.35
   3-Oxododecanoyl-CoA + H+ + NADH <=> (S)-3-Hydroxydodecanoyl-CoA + NAD+  (cytosol)
   Genes: fadB or fadJ

20. 3-hydroxyacyl-CoA dehydratase (3-hydroxydodecanoyl-CoA), EC 4.2.1.17, 4.2.1.74
   (S)-3-Hydroxydodecanoyl-CoA <=> Trans-Dodec-2-enoyl-CoA + H2O  (cytosol)
   Genes: fadB or fadJ

21. Acyl-CoA dehydrogenase (dodecanoyl-CoA), EC 1.3.3.6, 1.3.8.7, 1.3.8.8
   Dodecanoyl-CoA (n-C12:0CoA) + FAD <=> Trans-Dodec-2-enoyl-CoA + FADH2  (cytosol)
   Genes: fadE

22. Acetyl-CoA C-acyltransferase (dodecanoyl-CoA) (r), EC 2.3.1.16, 2.3.1.9
   Acetyl-CoA + Dodecanoyl-CoA (n-C12:0CoA) <=> 3-Oxotetradecanoyl-CoA + CoA  (cytosol)
   Genes: fadI or fadA

23. 3-hydroxyacyl-CoA dehydrogenase (3-oxotetradecanoyl-CoA), EC 1.1.1.211, 1.1.1.35
   3-Oxotetradecanoyl-CoA + H+ + NADH <=> (S)-3-Hydroxytetradecanoyl-CoA + NAD+  (cytosol)
   Genes: fadB or fadJ

24. 3-hydroxyacyl-CoA dehydratase (3-hydroxytetradecanoyl-CoA), EC 4.2.1.17, 4.2.1.74
   (S)-3-Hydroxytetradecanoyl-CoA <=> H2O + Trans-Tetradec-2-enoyl-CoA  (cytosol)
   Genes: fadB or fadJ

25. Acyl-CoA dehydrogenase (tetradecanoyl-CoA), EC 1.3.3.6, 1.3.8.7, 1.3.8.8
   FAD + Tetradecanoyl-CoA (n-C14:0CoA) <=> FADH2 + Trans-Tetradec-2-enoyl-CoA  (cytosol)
   Genes: fadE

26. 3-cis-2-trans-enoyl-CoA isomerase, EC 5.3.3.8
   Tetradecenoyl-CoA (n-C14:1CoA) <=> Trans-Tetradec-2-enoyl-CoA  (cytosol)
   Genes: fadB

27. Acetyl-CoA C-acyltransferase (tetradecanoyl-CoA) (r), EC 2.3.1.155, 2.3.1.16, 2.3.1.9
   Acetyl-CoA + Tetradecanoyl-CoA (n-C14:0CoA) <=> 3-Oxohexadecanoyl-CoA + CoA  (cytosol)
   Genes: fadI or fadA

28. 3-hydroxyacyl-CoA dehydrogenase (3-oxohexadecanoyl-CoA), EC 1.1.1.211, 1.1.1.35
   3-Oxohexadecanoyl-CoA + H+ + NADH <=> (S)-3-Hydroxyhexadecanoyl-CoA + NAD+  (cytosol)
   Genes: fadB or fadJ

29. 3-hydroxyacyl-CoA dehydratase (3-hydroxyhexadecanoyl-CoA), EC 4.2.1.17, 4.2.1.74
   (S)-3-Hydroxyhexadecanoyl-CoA <=> H2O + Trans-Hexadec-2-enoyl-CoA  (cytosol)
   Genes: fadB or fadJ

30. Acyl-CoA dehydrogenase (hexadecanoyl-CoA), EC 1.3.3.6, 1.3.8.7, 1.3.8.8
   FAD + Palmitoyl-CoA (n-C16:0CoA) <=> FADH2 + Trans-Hexadec-2-enoyl-CoA  (cytosol)
   Genes: fadE

31. 3-cis-2-trans-enoyl-CoA isomerase, EC 5.3.3.8
   Hexadecenoyl-CoA (n-C16:1CoA) <=> Trans-Hexadec-2-enoyl-CoA  (cytosol)
   Genes: fadB

32. Acetyl-CoA carboxylase, EC 6.4.1.2
   Acetyl-CoA + ATP + Bicarbonate => ADP + H+ + Malonyl-CoA + Phosphate  (cytosol)
   Genes: accA and accD and accB and accC

33. Malonyl-CoA-ACP transacylase, EC 2.3.1.-, 2.3.1.0, 2.3.1.39
   Acyl carrier protein + Malonyl-CoA <=> CoA + Malonyl-[acyl-carrier protein]  (cytosol)
   Genes: acpP and fabD

34. Beta-ketoacyl-ACP synthase, EC 2.3.1.-, 2.3.1.179, 2.3.1.180
   Acetyl-ACP + H+ + Malonyl-[acyl-carrier protein] => Acyl carrier protein + Acetoacetyl-ACP + CO2  (cytosol)
   Genes: fabB or fabF

35. Acetyl-CoA ACP transacylase, EC 2.3.1.-, 2.3.1.179, 2.3.1.180
   Acyl carrier protein + Acetyl-CoA <=> Acetyl-ACP + CoA  (cytosol)
   Genes: acpP and fabH

36. Beta-ketoacyl-ACP synthase (2), EC 2.3.1.180
   Acetyl-CoA + H+ + Malonyl-[acyl-carrier protein] => Acetoacetyl-ACP + CO2 + CoA  (cytosol)
   Genes: fabH

37. Malonyl-ACP decarboxylase, EC 2.3.1, 4.1.1.87
   H+ + Malonyl-[acyl-carrier protein] => Acetyl-ACP + CO2  (cytosol)
   Genes: fabB

38. Acyl-CoA dehydrogenase (octadecanoyl-CoA)
   FAD + Stearoyl-CoA (n-C18:0CoA) <=> FADH2 + Trans-Octadec-2-enoyl-CoA  (cytosol)
   Genes: fadE

39. 3-cis-2-trans-enoyl-CoA isomerase, EC 5.3.3.8
   Octadecenoyl-CoA (n-C18:1CoA) <=> Trans-Octadec-2-enoyl-CoA  (cytosol)
   Genes: fadB

40. 3-hydroxyacyl-CoA dehydratase (3-hydroxyoctadecanoyl-CoA), EC 4.2.1.134, 4.2.1.17
   (S)-3-Hydroxyoctadecanoyl-CoA <=> H2O + Trans-Octadec-2-enoyl-CoA  (cytosol)
   Genes: fadB or fadJ

41. 3-hydroxyacyl-CoA dehydrogenase (3-oxooctadecanoyl-CoA), peroxisomal, EC 1.1.1.35
   3-Oxooctadecanoyl-CoA + H+ + NADH <=> (S)-3-Hydroxyoctadecanoyl-CoA + NAD+  (cytosol)
   Genes: fadB or fadJ

Genes: atoB, fadI, fadA, accA, accD, accB, accC, fadE, acpP, fabH, fadB, fadJ, fabB, fabF, fabD